One subsystem of AGORA2 Salmonella enterica subsp enterica serovar Enteritidis str 642044 4 1, a genome-scale metabolic model of Salmonella enterica subsp enterica serovar Enteritidis str 642044 4 1, version 2.01: 30 reactions and 32 genes.

- D-Arabinose 5-phosphate + H2O + Phosphoenolpyruvate ⇌ 3-Deoxy-D-manno-octulosonate 8-phosphate + phosphate in the cytosol. 3-deoxy-D-manno-octulosonic-acid 8-phosphate synthease, reversible (EC 2.5.1.55), encoded by SEEE4441_RS34970.
- H2O + 3-Deoxy-D-manno-octulosonate 8-phosphate → 3-Deoxy-D-manno-2-octulosonate + phosphate in the cytosol. 3-deoxy-manno-octulosonate-8-phosphatase (EC 3.1.3.45), encoded by SEEE4441_RS40410 or WP_000030032.1.
- CTP + 3-Deoxy-D-manno-2-octulosonate → CMP-3-deoxy-D-manno-octulosonate + Diphosphate in the cytosol. 3-deoxy-manno-octulosonate cytidylyltransferase (EC 2.7.7.38), encoded by (WP_000011576.1 or SEEE4441_RS36765) or (SEEE4441_RS28485 or WP_000922422.1).
- CMP-3-deoxy-D-manno-octulosonate + KDO-lipid IV(A) ⇌ CMP + H+ + KDO(2)-lipid IV(A) in the cytosol. 3-deoxy-D-manno-octulosonic acid transferase (EC 2.4.99.13), no gene assigned.
- Dodecanoyl-ACP (n-C12:0ACP) + KDO(2)-lipid IV(A) → acyl carrier protein + KDO(2)-lipid IV(A) with laurate in the cytosol. Endotoxin Synthesis (lauroyl transferase) (EC 2.3.1.-), encoded by SEEE4441_RS35655 or WP_000163977.1 or SEEE4441_RS42085 or SEEE4441_RS25975.
- KDO(2)-lipid IV(A) with laurate + Myristoyl-ACP (n-C14:0ACP) → acyl carrier protein + KDO(2)-lipid (A) in the cytosol. Endotoxin Synthesis (myristoyl transferase) (EC 2.3.1.-), encoded by WP_044152403.1.
- ADP-L-glycero-D-manno-heptose + KDO(2)-lipid (A) → ADP + H+ + heptosyl-kdo2-lipidA in the cytosol. heptosyltransferase I (LPS core synthesis) (EC 2.4.1.-), encoded by SEEE4441_RS37970.
- ADP-L-glycero-D-manno-heptose + heptosyl-kdo2-lipidA → ADP + H+ + heptosyl-heptosyl-kdo2-lipidA in the cytosol. heptosyltransferase II (LPS core synthesis) (EC 2.4.1.-), encoded by SEEE4441_RS37975.
- ATP + heptosyl-heptosyl-kdo2-lipidA → ADP + H+ + phospho-heptosyl-heptosyl-kdo2-lipidA in the cytosol. LPS heptose kinase I (LPS core synthesis) (EC 2.7.1.166), encoded by SEEE4441_RS37925.
- ADP-L-glycero-D-manno-heptose + phospho-heptosyl-heptosyl-kdo2-lipidA → ADP + H+ + heptosyl-phospho-heptosyl-heptosyl-kdo2-lipidA in the cytosol. heptosyltransferase III (LPS core synthesis) (EC 2.4.1.-), encoded by SEEE4441_RS37915.
- ATP + heptosyl-phospho-heptosyl-heptosyl-kdo2-lipidA → ADP + H+ + phospho-heptosyl-phospho-heptosyl-heptosyl-kdo2-lipidA in the cytosol. LPS heptose kinase II (LPS core synthesis) (EC 2.7.1.167), encoded by SEEE4441_RS37950.
- CMP-3-deoxy-D-manno-octulosonate + phospho-heptosyl-phospho-heptosyl-heptosyl-kdo2-lipidA → CMP + H+ + kdo-phospho-heptosyl-phospho-heptosyl-heptosyl-kdo2-lipidA in the cytosol. 3-deoxy-D-manno-octulosonic acid transferase III (LPS core biosynthesis) (EC 2.4.99.12), encoded by SEEE4441_RS37955.
- dTDP-L-rhamnose + kdo-phospho-heptosyl-phospho-heptosyl-heptosyl-kdo2-lipidA → dTDP + H+ + inner core oligosaccharide lipid A (E coli) in the cytosol. rhamnosyltransferase I (LPS core biosynthesis) (EC 2.4.1.-), no gene assigned.
- inner core oligosaccharide lipid A (E coli) + UDPglucose → glucosyl-inner core oligosaccharide lipid A + H+ + UDP in the cytosol. glucosyltransferase I (LPS core synthesis) (EC 2.4.1.-), encoded by SEEE4441_RS37920.
- glucosyl-inner core oligosaccharide lipid A + UDPglucose → galactosyl-glucosyl-inner core oligosaccharide lipid A + H+ + UDP in the cytosol. galactosyltransferase I (LPS core synthesis) (EC 2.4.1.-), encoded by SEEE4441_RS37935.
- galactosyl-glucosyl-inner core oligosaccharide lipid A + UDPglucose → glucosyl-galactosyl-glucosyl-inner core oligosaccharide lipid A + H+ + UDP in the cytosol. glucosyltransferase II (LPS core synthesis) (EC 2.4.1.-), no gene assigned.
- glucosyl-galactosyl-glucosyl-inner core oligosaccharide lipid A + UDPglucose → glucosyl-glucosyl-galactosyl-glucosyl-inner core oligosaccharide lipid A + H+ + UDP in the cytosol. glucosyltransferase III (LPS core synthesis) (EC 2.4.1.-), no gene assigned.
- ADP-L-glycero-D-manno-heptose + glucosyl-glucosyl-galactosyl-glucosyl-inner core oligosaccharide lipid A → ADP + core oligosaccharide lipid A + H+ in the cytosol. heptosyltransferase IV (LPS core synthesis) (EC 2.4.1.56), encoded by SEEE4441_RS37960.
- CMP-3-deoxy-D-manno-octulosonate + 2,3,23-Tetrakis(beta-hydroxymyristoyl)-D-glucosaminyl-1,6-beta-D-glucosamine 1,4-bisphosphate → CMP + H+ + KDO-lipid IV(A) in the cytosol. 3-deoxy-D-manno-octulosonic acid transferase (EC 2.4.99.12), no gene assigned.
- Sedoheptulose 7-phosphate ⇌ D-Glycero-D-manno-heptose 7-phosphate in the cytosol. sedoheptulose 7-phosphate isomerase (reversible) (EC 5.3.1.-), no gene assigned.
- ATP + D-Glycero-D-manno-heptose 7-phosphate → ADP + D-Glycero-D-manno-heptose 1,7-bisphosphate + H+ in the cytosol. D-glycero-D-manno-heptose 7-phosphate kinase (EC 2.7.1.167, 2.7.7.70), no gene assigned.
- D-Glycero-D-manno-heptose 1,7-bisphosphate + H2O → D-Glycero-D-manno-heptose 1-phosphate + phosphate in the cytosol. D-glycero-D-manno-heptose 1,7-bisphosphate phosphatase (EC 3.1.3.82, 3.1.3.83), encoded by SEEE4441_RS28355.
- ATP + D-Glycero-D-manno-heptose 1-phosphate + H+ → ADP-D-glycero-D-manno-heptose + Diphosphate in the cytosol. D-glycero-D-manno-hepose 1-phosphate adenyltransferase (EC 2.7.1.167, 2.7.7.70), no gene assigned.
- ADP-D-glycero-D-manno-heptose → ADP-L-glycero-D-manno-heptose in the cytosol. ADP-D-glycero-D-manno-heptose epimerase (EC 5.1.3.20), encoded by SEEE4441_RS37980.
- dTDP-4-dehydro-6-deoxy-L-mannose(2-) + H+ + NADPH ⇌ dTDP-L-rhamnose + NADP+ in the cytosol. dTDP-4-dehydrorhamnose reductase, reversible (EC 1.1.1.133), encoded by SEEE4441_RS38790 or SEEE4441_RS38790.
- H2O + UDP-3-O-(3-hydroxytetradecanoyl)-N-acetylglucosamine → Acetate + UDP-3-O-(3-hydroxytetradecanoyl)-D-glucosamine in the cytosol. UDP-3-O-acetylglucosamine deacetylase (EC 3.5.1.108), encoded by WP_000595487.1 or SEEE4441_RS28940.
- (R)-3-Hydroxytetradecanoyl-[acyl-carrier protein] + UDP-3-O-(3-hydroxytetradecanoyl)-D-glucosamine → acyl carrier protein + H+ + UDP-2,3-bis(3-hydroxytetradecanoyl)glucosamine in the cytosol. UDP-3-O-(3-hydroxymyristoyl)glucosamine acyltransferase (EC 2.3.1.191), encoded by SEEE4441_RS28465.
- 2,3-Bis(3-hydroxytetradecanoyl)-beta-D-glucosaminyl 1-phosphate + UDP-2,3-bis(3-hydroxytetradecanoyl)glucosamine → H+ + Lipid A Disaccharide + UDP in the cytosol. Lipid A disaccaride synthase (EC 2.4.1.182), encoded by WP_000741216.1 or SEEE4441_RS28450.
- ATP + Lipid A Disaccharide → ADP + H+ + 2,3,23-Tetrakis(beta-hydroxymyristoyl)-D-glucosaminyl-1,6-beta-D-glucosamine 1,4-bisphosphate in the cytosol. Tetraacyldisaccharide 4kinase (EC 2.7.1.130), encoded by WP_000561676.1 or SEEE4441_RS36780.
- H2O + UDP-2,3-bis(3-hydroxytetradecanoyl)glucosamine → 2 H+ + 2,3-Bis(3-hydroxytetradecanoyl)-beta-D-glucosaminyl 1-phosphate + UMP in the cytosol. UDP-sugar hydrolase (EC 3.6.1.45), encoded by SEEE4441_RS45255.

Genes: SEEE4441_RS37980, SEEE4441_RS35655, WP_000163977.1, SEEE4441_RS42085, SEEE4441_RS25975, WP_044152403.1, SEEE4441_RS37935, SEEE4441_RS37920, SEEE4441_RS28355, SEEE4441_RS37925, SEEE4441_RS37950, SEEE4441_RS37970, SEEE4441_RS37975, SEEE4441_RS37915, SEEE4441_RS37960, WP_000011576.1, SEEE4441_RS36765, SEEE4441_RS28485, WP_000922422.1, SEEE4441_RS40410, WP_000030032.1, SEEE4441_RS34970, WP_000741216.1, SEEE4441_RS28450, SEEE4441_RS37955, SEEE4441_RS38790, WP_000561676.1, SEEE4441_RS36780, SEEE4441_RS28465, WP_000595487.1, SEEE4441_RS28940, SEEE4441_RS45255

Subsystem: Lipopolysaccharide biosynthesis